Pathway: Metabolic pathways - Tessaracoccus lapidicaptus (part 6 of 7)
KEGG pathway tla01100
Organism: Tessaracoccus lapidicaptus (Prokaryotes > Bacteria > Actinomycetota > Tessaracoccus)
Derived from the reference map by orthology, which does not show that the pathway is active here.

[Further reactions]
- (S)-3-Methyl-2-oxopentanoic acid <=> [Dihydrolipoyllysine-residue (2-methylpropanoyl)transferase] S-(2-methylbutanoyl)dihydrolipoyllysine. (S)-3-Methyl-2-oxopentanoic acid + Enzyme N6-(lipoyl)lysine <=> [Dihydrolipoyllysine-residue (2-methylpropanoyl)transferase] S-(2-methylbutanoyl)dihydrolipoyllysine + CO2 (R04225, EC 1.2.4.4). Catalysed by 2-oxoisovalerate dehydrogenase E1 component subunit alpha: bkdA; 2-oxoisovalerate dehydrogenase E1 component subunit beta: bkdB; 2-oxoisovalerate dehydrogenase E1 component: acoB.
- (S)-2-Methylbutanoyl-CoA <=> [Dihydrolipoyllysine-residue (2-methylpropanoyl)transferase] S-(2-methylbutanoyl)dihydrolipoyllysine. (S)-2-Methylbutanoyl-CoA + Enzyme N6-(dihydrolipoyl)lysine <=> CoA + [Dihydrolipoyllysine-residue (2-methylpropanoyl)transferase] S-(2-methylbutanoyl)dihydrolipoyllysine (R03174, EC 2.3.1.168). Catalysed by 2-oxoisovalerate dehydrogenase E2 component (dihydrolipoyl transacylase): pdhC_2.
- alpha-D-Glucose <=> D-Fructose (R00878, EC 5.3.1.5). Catalysed by xylose isomerase: xylA_3 (TLA_TLA_01388), xylA_4 (TLA_TLA_01839).
- D-Fructose <=> D-Fructose 6-phosphate. ATP + D-Fructose <=> ADP + D-Fructose 6-phosphate (R00760, EC 2.7.1.4). Catalysed by fructokinase: scrK (TLA_TLA_02813).
- D-Fructose 1-phosphate <=> Glycerone phosphate. D-Fructose 1-phosphate <=> Glycerone phosphate + D-Glyceraldehyde (R02568, EC 4.1.2.13). Catalysed by fructose-bisphosphate aldolase, class I: fda; fructose-bisphosphate aldolase, class II: fba_1.
- D-Fructose 1-phosphate <=> D-Fructose 1,6-bisphosphate. ATP + D-Fructose 1-phosphate <=> ADP + D-Fructose 1,6-bisphosphate (R13203, EC 2.7.1.56). Catalysed by 1-phosphofructokinase: lacC_1 (TLA_TLA_01217).
- alpha-D-Glucose <=> beta-D-Glucose (R01602, EC 5.1.3.3). Catalysed by aldose 1-epimerase: TLA_TLA_00386.
- beta-D-Glucose <=> beta-D-Glucose 6-phosphate. ATP + beta-D-Glucose <=> ADP + beta-D-Glucose 6-phosphate (R01600, EC 2.7.1.2). Catalysed by glucokinase: nagK, nanK.
- beta-D-Glucose <=> beta-D-Glucose 6-phosphate. Polyphosphate + beta-D-Glucose <=> Polyphosphate + beta-D-Glucose 6-phosphate (R02187, EC 2.7.1.63). Catalysed by polyphosphate glucokinase: ppgK.
- alpha-D-Glucose <=> Dextrin. Dextrin + H2O <=> D-Glucose + Dextrin (R01791, EC 3.2.1.10). Catalysed by oligo-1,6-glucosidase: malL_1 (TLA_TLA_00623), malL_3 (TLA_TLA_02691).
- alpha-D-Glucose 6-phosphate <=> alpha-D-Glucose. Protein N(pi)-phospho-L-histidine + D-Glucose <=> Protein histidine + alpha-D-Glucose 6-phosphate (R02738, EC 2.7.1.199). Catalysed by sugar PTS system EIIA component: crr (TLA_TLA_00114).
- CTP <=> CMP. CTP + H2O <=> CMP + Diphosphate (R00515, EC 3.6.1.-). Catalysed by nucleoside triphosphate pyrophosphatase: TLA_TLA_00797.
- CMP <=> Cytidine. CMP + H2O <=> Cytidine + Orthophosphate (R00511, EC 3.1.3.5). Catalysed by 5'-nucleotidase: yhcR; 5'-nucleotidase: nagD.
- Cytidine <=> Uridine. Cytidine + H2O <=> Uridine + Ammonia (R01878, EC 3.5.4.5). Catalysed by cytidine deaminase: cdd (TLA_TLA_00815).
- CMP <=> Cytidine. ATP + Cytidine <=> ADP + CMP (R00513, EC 2.7.1.48). Catalysed by uridine kinase: udk_4 (TLA_TLA_01515).
- CMP <=> Cytidine. UTP + Cytidine <=> UDP + CMP (R00516). Catalysed by uridine kinase: udk_4.
- CMP <=> Cytidine. GTP + Cytidine <=> GDP + CMP (R00517, EC 2.7.1.48). Catalysed by uridine kinase: udk_4.
- CMP <=> Cytidine. dATP + Cytidine <=> dADP + CMP (R01548). Catalysed by uridine kinase: udk_4.
- CMP <=> Cytidine. dGTP + Cytidine <=> dGDP + CMP (R02091). Catalysed by uridine kinase: udk_4.
- CMP <=> Cytidine. dCTP + Cytidine <=> dCDP + CMP (R02371). Catalysed by uridine kinase: udk_4.
- CMP <=> Cytidine. dUTP + Cytidine <=> dUDP + CMP (R02372). Catalysed by uridine kinase: udk_4.
- CDP <=> CMP. ATP + CMP <=> ADP + CDP (R00512, EC 2.7.4.25). Catalysed by CMP/dCMP kinase: cmk_1 (TLA_TLA_00163).
- dCTP <=> dUTP. dCTP + H2O <=> dUTP + Ammonia (R02325, EC 3.5.4.13). Catalysed by dCTP deaminase: dcd (TLA_TLA_01251).
- dUDP <=> dUMP. ATP + dUMP <=> ADP + dUDP (R02098, EC 2.7.4.9). Catalysed by dTMP kinase: tmk.
- L-Serine <=> Dehydroalanine. L-Serine <=> Dehydroalanine + H2O (R00590, EC 4.3.1.17). Catalysed by L-serine dehydratase: sdaA.
- L-Serine <=> 5,10-Methylenetetrahydromethanopterin. L-Serine + 5,6,7,8-Tetrahydromethanopterin <=> 5,10-Methylenetetrahydromethanopterin + Glycine + H2O (R09099, EC 2.1.2.1). Catalysed by glycine hydroxymethyltransferase: glyA.
- Chitobiose <=> N-Acetyl-D-glucosamine. Chitobiose + H2O <=> 2 N-Acetyl-D-glucosamine (R00022, EC 3.2.1.52). Catalysed by beta-N-acetylhexosaminidase: nagZ (TLA_TLA_02220).
- Uroporphyrinogen I <=> Coproporphyrinogen I. Uroporphyrinogen I <=> Coproporphyrinogen I + 4 CO2 (R04972, EC 4.1.1.37). Catalysed by uroporphyrinogen decarboxylase: hemE.
- Protoporphyrin <=> Magnesium protoporphyrin. ATP + Protoporphyrin + Magnesium cation + H2O <=> ADP + Orthophosphate + Magnesium protoporphyrin + 2 H+ (R03877, EC 6.6.1.1). Catalysed by magnesium chelatase subunit D: bchI (TLA_TLA_00337).
- Heme <=> Heme O. Heme + H2O + trans,trans-Farnesyl diphosphate <=> Heme O + Diphosphate (R07411, EC 2.5.1.141). Catalysed by heme o synthase: ctaB (TLA_TLA_02661).
- Heme O <=> Heme A. Heme O + H2O + 2 Acceptor <=> Heme A + 2 Reduced acceptor (R07412, EC 1.17.99.9). Catalysed by heme a synthase: ctaA (TLA_TLA_02667).
- Hydroxyproline <=> L-1-Pyrroline-3-hydroxy-5-carboxylate. Hydroxyproline + NAD+ <=> L-1-Pyrroline-3-hydroxy-5-carboxylate + NADH + H+ (R03291, EC 1.5.1.2). Catalysed by pyrroline-5-carboxylate reductase: proC.
- Hydroxyproline <=> L-1-Pyrroline-3-hydroxy-5-carboxylate. Hydroxyproline + NADP+ <=> L-1-Pyrroline-3-hydroxy-5-carboxylate + NADPH + H+ (R03293, EC 1.5.1.2). Catalysed by pyrroline-5-carboxylate reductase: proC.
- alpha-D-Ribose 1-phosphate <=> D-Ribose 5-phosphate (R01057, EC 5.4.2.2). Catalysed by phosphoglucomutase: pgm_1.
- UMP <=> UTP. UTP + H2O <=> UMP + Diphosphate (R00662, EC 3.6.1.-). Catalysed by nucleoside triphosphate pyrophosphatase: TLA_TLA_00797.
- UMP <=> Uridine. UMP + H2O <=> Uridine + Orthophosphate (R00963, EC 3.1.3.5). Catalysed by 5'-nucleotidase: yhcR; 5'-nucleotidase: nagD.
- UMP <=> Uracil. UMP + Diphosphate <=> Uracil + 5-Phospho-alpha-D-ribose 1-diphosphate (R00966, EC 2.4.2.9). Catalysed by uracil phosphoribosyltransferase: upp (TLA_TLA_01266); pyrimidine operon attenuation protein / uracil phosphoribosyltransferase: pyrR (TLA_TLA_00705).
- UMP <=> Uridine. UTP + Uridine <=> UDP + UMP (R00967). Catalysed by uridine kinase: udk_4.
- UMP <=> Uridine. GTP + Uridine <=> GDP + UMP (R00968, EC 2.7.1.48). Catalysed by uridine kinase: udk_4.
- UMP <=> Uridine. ITP + Uridine <=> IDP + UMP (R00970). Catalysed by uridine kinase: udk_4.
- UMP <=> Uridine. dGTP + Uridine <=> dGDP + UMP (R01880). Catalysed by uridine kinase: udk_4.
- UMP <=> Uridine. dTTP + Uridine <=> dTDP + UMP (R02097). Catalysed by uridine kinase: udk_4.
- UMP <=> Uridine. dCTP + Uridine <=> dCDP + UMP (R02327). Catalysed by uridine kinase: udk_4.
- UMP <=> Uridine. dUTP + Uridine <=> dUDP + UMP (R02332). Catalysed by uridine kinase: udk_4.
- Thiamin diphosphate <=> Thiamin monophosphate. Thiamin diphosphate + H2O <=> Thiamin monophosphate + Orthophosphate (R00615, EC 3.6.1.-). Catalysed by ribosome biogenesis GTPase / thiamine phosphate phosphatase: rsgA.
- Thiamin diphosphate <=> Thiamin triphosphate. Thiamin diphosphate + ADP <=> Thiamin triphosphate + AMP (R11319, EC 2.7.4.3). Catalysed by adenylate kinase: adk.
- myo-Inositol <=> 2,4,6/3,5-Pentahydroxycyclohexanone. myo-Inositol + NAD+ <=> 2,4,6/3,5-Pentahydroxycyclohexanone + NADH + H+ (R01183, EC 1.1.1.18). Catalysed by myo-inositol 2-dehydrogenase / D-chiro-inositol 1-dehydrogenase: iolG_1 (TLA_TLA_01428), iolG_2 (TLA_TLA_01781), idhA (TLA_TLA_01906), iolG_3 (TLA_TLA_01912).
- 2,4,6/3,5-Pentahydroxycyclohexanone <=> 3D-3,5/4-Trihydroxycyclohexane-1,2-dione. 2,4,6/3,5-Pentahydroxycyclohexanone <=> 3D-3,5/4-Trihydroxycyclohexane-1,2-dione + H2O (R02782, EC 4.2.1.44). Catalysed by inosose dehydratase: iolE_1 (TLA_TLA_01427), iolE_2 (TLA_TLA_01562), iolE_5 (TLA_TLA_01905), iolE_6 (TLA_TLA_01913).
- 3D-3,5/4-Trihydroxycyclohexane-1,2-dione <=> 5-Deoxy-D-glucuronate. 3D-3,5/4-Trihydroxycyclohexane-1,2-dione + H2O <=> 5-Deoxy-D-glucuronate (R08603, EC 3.7.1.22). Catalysed by 3D-(3,5/4)-trihydroxycyclohexane-1,2-dione acylhydrolase (decyclizing): iolD (TLA_TLA_01900).
- 5-Deoxy-D-glucuronate <=> 2-Deoxy-5-keto-D-gluconic acid (R08503, EC 5.3.1.30). Catalysed by 5-deoxy-glucuronate isomerase: iolB (TLA_TLA_01899).
- 1-Phosphatidyl-D-myo-inositol <=> Phosphatidyl-myo-inositol monomannoside. GDP-D-mannose + 1-Phosphatidyl-D-myo-inositol <=> GDP + Phosphatidyl-myo-inositol monomannoside (R12038, EC 2.4.1.345). Catalysed by phosphatidyl-myo-inositol alpha-mannosyltransferase: pimA (TLA_TLA_00105).
- Menaquinone <=> Menaquinol. Menaquinone + H+ + NADH <=> Menaquinol + NAD+ (R02964, EC 1.6.5.2). Catalysed by NAD(P)H dehydrogenase (quinone): qorB (TLA_TLA_02793).
- 2-Polyprenyl-6-methoxy-1,4-benzoquinone <=> 2-Polyprenyl-3-methyl-6-methoxy-1,4-benzoquinone. 2-Polyprenyl-6-methoxy-1,4-benzoquinone + S-Adenosyl-L-methionine <=> 2-Polyprenyl-3-methyl-6-methoxy-1,4-benzoquinone + S-Adenosyl-L-homocysteine (R08774). Catalysed by demethylmenaquinone methyltransferase / 2-methoxy-6-polyprenyl-1,4-benzoquinol methylase: menG_2.
- Links Ubiquinol and Ubiquinone. 2 Ubiquinol + Oxygen + 4 H+ <=> 2 Ubiquinone + 2 H2O + 4 H+ (R11325, EC 7.1.1.7). Catalysed by cytochrome bd ubiquinol oxidase subunit I: cydA (TLA_TLA_01833); cytochrome bd ubiquinol oxidase subunit II: cydB (TLA_TLA_01832).
- meso-2,6-Diaminoheptanedioate <=> UDP-N-acetylmuramoyl-L-alanyl-gamma-D-glutamyl-meso-2,6-diaminopimelate. ATP + UDP-N-acetylmuramoyl-L-alanyl-D-glutamate + meso-2,6-Diaminoheptanedioate <=> ADP + Orthophosphate + UDP-N-acetylmuramoyl-L-alanyl-gamma-D-glutamyl-meso-2,6-diaminopimelate (R02788, EC 6.3.2.13). Catalysed by UDP-N-acetylmuramoyl-L-alanyl-D-glutamate--2,6-diaminopimelate ligase: murE (TLA_TLA_02603).
- UDP-N-acetylmuramoyl-L-alanyl-gamma-D-glutamyl-meso-2,6-diaminopimelate <=> UDP-N-acetylmuramoyl-L-alanyl-D-glutamyl-6-carboxy-L-lysyl-D-alanyl-D-alanine. ATP + UDP-N-acetylmuramoyl-L-alanyl-gamma-D-glutamyl-meso-2,6-diaminopimelate + D-Alanyl-D-alanine <=> ADP + Orthophosphate + UDP-N-acetylmuramoyl-L-alanyl-D-glutamyl-6-carboxy-L-lysyl-D-alanyl-D-alanine (R04617, EC 6.3.2.10). Catalysed by UDP-N-acetylmuramoyl-tripeptide--D-alanyl-D-alanine ligase: murF_1 (TLA_TLA_01948), murF_2 (TLA_TLA_02604).
- UDP-N-acetylmuramoyl-L-alanyl-D-glutamyl-6-carboxy-L-lysyl-D-alanyl-D-alanine <=> Undecaprenyl-diphospho-N-acetylmuramoyl-L-alanyl-D-glutamyl-meso-2,6-diaminopimeloyl-D-alanyl-D-alanine. UDP-N-acetylmuramoyl-L-alanyl-D-glutamyl-6-carboxy-L-lysyl-D-alanyl-D-alanine + di-trans,poly-cis-Undecaprenyl phosphate <=> UMP + Undecaprenyl-diphospho-N-acetylmuramoyl-L-alanyl-D-glutamyl-meso-2,6-diaminopimeloyl-D-alanyl-D-alanine (R05630, EC 2.7.8.13). Catalysed by phospho-N-acetylmuramoyl-pentapeptide-transferase: mraY (TLA_TLA_02605).
- Undecaprenyl-diphospho-N-acetylmuramoyl-L-alanyl-D-glutamyl-meso-2,6-diaminopimeloyl-D-alanyl-D-alanine <=> Undecaprenyl-diphospho-N-acetylmuramoyl-(N-acetylglucosamine)-L-alanyl-D-glutamyl-meso-2,6-diaminopimeloyl-D-alanyl-D-alanine. Undecaprenyl-diphospho-N-acetylmuramoyl-L-alanyl-D-glutamyl-meso-2,6-diaminopimeloyl-D-alanyl-D-alanine + UDP-N-acetyl-alpha-D-glucosamine <=> Undecaprenyl-diphospho-N-acetylmuramoyl-(N-acetylglucosamine)-L-alanyl-D-glutamyl-meso-2,6-diaminopimeloyl-D-alanyl-D-alanine + UDP (R05032, EC 2.4.1.227). Catalysed by UDP-N-acetylglucosamine--N-acetylmuramyl-(pentapeptide) pyrophosphoryl-undecaprenol N-acetylglucosamine transferase: murG (TLA_TLA_02608).
- Sucrose <=> D-Glucose + D-Fructose. Sucrose + H2O <=> D-Fructose + D-Glucose (R00801, EC 3.2.1.10, 3.2.1.20, 3.2.1.26). Catalysed by oligo-1,6-glucosidase: malL_1, malL_3; alpha-glucosidase: malZ (TLA_TLA_01648), malL_2 (TLA_TLA_02305); beta-fructofuranosidase: bfrA_1 (TLA_TLA_00709), bfrA_2 (TLA_TLA_02921), bfrA_3 (TLA_TLA_02922).
- Sucrose <=> D-Glucose 1-phosphate. Sucrose + Orthophosphate <=> D-Fructose + D-Glucose 1-phosphate (R00803, EC 2.4.1.7). Catalysed by sucrose phosphorylase: gtfA_1 (TLA_TLA_01013).
- Sucrose <=> D-Fructose. Sucrose + Amylose <=> D-Fructose + Amylose (R01823, EC 2.4.1.4). Catalysed by amylosucrase: ams (TLA_TLA_02349).
- alpha,alpha-Trehalose <=> D-Glucose. alpha,alpha-Trehalose + Orthophosphate <=> D-Glucose + beta-D-Glucose 1-phosphate (R02727, EC 2.4.1.64). Catalysed by alpha,alpha-trehalose phosphorylase: treP (TLA_TLA_00698).
- UDP-glucose <=> alpha,alpha'-Trehalose 6-phosphate. UDP-glucose + alpha-D-Glucose 6-phosphate <=> UDP + alpha,alpha'-Trehalose 6-phosphate (R02737, EC 2.4.1.15). Catalysed by trehalose 6-phosphate synthase: otsA (TLA_TLA_02955).
- alpha,alpha'-Trehalose 6-phosphate <=> alpha,alpha-Trehalose. alpha,alpha'-Trehalose 6-phosphate + H2O <=> alpha,alpha-Trehalose + Orthophosphate (R02778, EC 3.1.3.12). Catalysed by trehalose 6-phosphate phosphatase: otsB (TLA_TLA_02956).
- Cellobiose <=> D-Glucose. Cellobiose + H2O <=> 2 D-Glucose (R00306, EC 3.2.1.21). Catalysed by beta-glucosidase: bglB_1, bglB_2, bglB_3, TLA_TLA_01097, TLA_TLA_01175, apy, xyl3A; beta-glucosidase: bglB_5.
- Cellulose <=> Cellodextrin. Cellulose + H2O <=> Cellulose + Cellodextrin (R11307, EC 3.2.1.4). Catalysed by endoglucanase: celB (TLA_TLA_01705).
- Cellodextrin <=> Cellobiose. Cellodextrin + (n-2) H2O <=> (n-2) D-Glucose + Cellobiose (R02887, EC 3.2.1.21). Catalysed by beta-glucosidase: bglB_1, bglB_2, bglB_3, TLA_TLA_01097, TLA_TLA_01175, apy, xyl3A; beta-glucosidase: bglB_5.
- Cellodextrin <=> Cellobiose (R11308, EC 3.2.1.4). Catalysed by endoglucanase: celB.
- beta-D-Glucoside <=> D-Glucose. beta-D-Glucoside + H2O <=> D-Glucose + ROH (R03527, EC 3.2.1.21). Catalysed by beta-glucosidase: bglB_1, bglB_2, bglB_3, TLA_TLA_01097, TLA_TLA_01175, apy, xyl3A; beta-glucosidase: bglB_5.
- L-Xylulose <=> L-Xylulose 1-phosphate. ATP + L-Xylulose <=> ADP + L-Xylulose 1-phosphate (R01902, EC 2.7.1.5). Catalysed by rhamnulokinase: rhaB_1 (TLA_TLA_00977), rhaB_2 (TLA_TLA_01131).
- L-Arabinose <=> L-Ribulose (R01761, EC 5.3.1.4). Catalysed by L-arabinose isomerase: araA_1 (TLA_TLA_00725), araA_2 (TLA_TLA_01184).
- O-Succinyl-L-homoserine <=> 2-Oxobutanoate. O-Succinyl-L-homoserine + H2O <=> 2-Oxobutanoate + Succinate + Ammonia (R00999, EC 2.5.1.48). Catalysed by cystathionine gamma-synthase: metB.
- O-Succinyl-L-homoserine <=> L-Homocysteine. O-Succinyl-L-homoserine + Hydrogen sulfide <=> L-Homocysteine + Succinate (R01288, EC 2.5.1.48). Catalysed by cystathionine gamma-synthase: metB.
- (Indol-3-yl)acetamide <=> Indole-3-acetate. (Indol-3-yl)acetamide + H2O <=> Indole-3-acetate + Ammonia (R03096, EC 3.5.1.4). Catalysed by amidase: gatA_2.
- Nicotinate D-ribonucleotide <=> Nicotinate. Nicotinate D-ribonucleotide + Diphosphate + ADP + Orthophosphate <=> Nicotinate + 5-Phospho-alpha-D-ribose 1-diphosphate + ATP + H2O + H+ (R01724, EC 6.3.4.21). Catalysed by nicotinate phosphoribosyltransferase: pncB1 (TLA_TLA_00768).
- Nicotinate <=> Nicotinamide. Nicotinamide + H2O <=> Nicotinate + Ammonia (R01268, EC 3.5.1.19). Catalysed by nicotinamidase/pyrazinamidase: pncA (TLA_TLA_00916).
- Nicotinate D-ribonucleotide <=> Deamino-NAD+. Deamino-NAD+ + H2O <=> AMP + Nicotinate D-ribonucleotide (R03004, EC 3.6.1.22). Catalysed by NAD+ diphosphatase: nudC_1 (TLA_TLA_00047).
- Nicotinate D-ribonucleotide <=> Nicotinate D-ribonucleoside. Nicotinate D-ribonucleotide + H2O <=> Nicotinate D-ribonucleoside + Orthophosphate (R03346, EC 3.1.3.5). Catalysed by 5'-nucleotidase: yhcR; 5'-nucleotidase: nagD.
- Nicotinate D-ribonucleoside <=> Nicotinate. Nicotinate D-ribonucleoside + Orthophosphate <=> Nicotinate + alpha-D-Ribose 1-phosphate + H+ (R02295, EC 2.4.2.1). Catalysed by purine-nucleoside phosphorylase: punA; purine-nucleoside phosphorylase: deoD.
- NAD+ <=> NADP+. ATP + NAD+ <=> ADP + NADP+ (R00104, EC 2.7.1.23). Catalysed by NAD+ kinase: ppnK (TLA_TLA_00495).
- NAD+ <=> Nicotinamide. NAD+ + Histone N6-acetyl-L-lysine + H2O <=> Nicotinamide + Histone-L-lysine + O-Acetyl-ADP-ribose + H+ (R10633, EC 2.3.1.286). Catalysed by NAD-dependent protein deacetylase/lipoamidase: cobB_4 (TLA_TLA_01727).
- NAD+ <=> Nicotinamide. NAD+ + Protein N6-acetyl-L-lysine + H2O <=> Nicotinamide + Protein lysine + O-Acetyl-ADP-ribose + H+ (R10634, EC 2.3.1.286). Catalysed by NAD-dependent protein deacetylase/lipoamidase: cobB_4.
- NAD+ <=> NADP+. NADPH + NAD+ + H+ <=> NADP+ + NADH + H+ (R13176, EC 7.1.1.1). Catalysed by proton-translocating NAD(P)+ transhydrogenase subunit alpha: pntA (TLA_TLA_00653); proton-translocating NAD(P)+ transhydrogenase subunit beta: pntB (TLA_TLA_00654).
- dGDP <=> dGTP. dGTP + Pyruvate <=> dGDP + Phosphoenolpyruvate (R01858, EC 2.7.1.40). Catalysed by pyruvate kinase: pyk.
- dGDP <=> dGMP. ATP + dGMP <=> ADP + dGDP (R02090, EC 2.7.4.8). Catalysed by guanylate kinase: gmk.
- dCDP <=> dCMP. ATP + dCMP <=> ADP + dCDP (R01665, EC 2.7.4.25). Catalysed by CMP/dCMP kinase: cmk_1.
- Links Enzyme N6-(lipoyl)lysine + 4-Methyl-2-oxopentanoate and [Dihydrolipoyllysine-residue (2-methylpropanoyl)transferase] S-(3-methylbutanoyl)dihydrolipoyllysine. 4-Methyl-2-oxopentanoate + Enzyme N6-(lipoyl)lysine <=> [Dihydrolipoyllysine-residue (2-methylpropanoyl)transferase] S-(3-methylbutanoyl)dihydrolipoyllysine + CO2 (R01702, EC 1.2.4.4). Catalysed by 2-oxoisovalerate dehydrogenase E1 component subunit alpha: bkdA; 2-oxoisovalerate dehydrogenase E1 component subunit beta: bkdB; 2-oxoisovalerate dehydrogenase E1 component: acoB.
- L-Alanine <=> Pyruvate. L-Alanine + NAD+ + H2O <=> Pyruvate + Ammonia + NADH + H+ (R00396, EC 1.4.1.1). Catalysed by alanine dehydrogenase: ald (TLA_TLA_01791).
- L-Alanine <=> D-Alanine (R00401, EC 5.1.1.1). Catalysed by alanine racemase: alr_1 (TLA_TLA_01320).
- 2,3-Dihydroxytoluene <=> 2-Hydroxy-6-keto-2,4-heptadienoate. 2,3-Dihydroxytoluene + Oxygen <=> 2-Hydroxy-6-keto-2,4-heptadienoate (R04089, EC 1.13.11.2). Catalysed by catechol 2,3-dioxygenase: catE.
- 4-Guanidinobutanamide <=> 4-Guanidinobutanoate. 4-Guanidinobutanamide + H2O <=> 4-Guanidinobutanoate + Ammonia (R03180, EC 3.5.1.4). Catalysed by amidase: gatA_2.
- Indole <=> L-Tryptophan. L-Serine + Indole <=> L-Tryptophan + H2O (R00674, EC 4.2.1.20). Catalysed by tryptophan synthase alpha chain: trpA; tryptophan synthase beta chain: trpB.
- Pyridoxal phosphate <=> Pyridoxamine phosphate. Pyridoxamine phosphate + H2O + Oxygen <=> Pyridoxal phosphate + Ammonia + Hydrogen peroxide (R00277, EC 1.4.3.5). Catalysed by pyridoxamine 5'-phosphate oxidase: pdxH.
- Pyridoxamine phosphate <=> Pyridoxamine. ATP + Pyridoxamine <=> ADP + Pyridoxamine phosphate (R02493, EC 2.7.1.35). Catalysed by pyridoxine kinase: pdxY.
- D-Gluconic acid <=> 6-Phospho-D-gluconate. ATP + D-Gluconic acid <=> ADP + 6-Phospho-D-gluconate (R01737, EC 2.7.1.12). Catalysed by gluconokinase: TLA_TLA_01921.
- O-Phospho-L-serine <=> L-Cysteine. O-Phospho-L-serine + Hydrogen sulfide <=> L-Cysteine + Orthophosphate (R07274, EC 2.5.1.47). Catalysed by cysteine synthase: cysK1.
- Thiamine <=> 5-(2-Hydroxyethyl)-4-methylthiazole + 4-Amino-5-hydroxymethyl-2-methylpyrimidine. Thiamine + H2O <=> 4-Amino-5-hydroxymethyl-2-methylpyrimidine + 5-(2-Hydroxyethyl)-4-methylthiazole + H+ (R02133, EC 3.5.99.2). Catalysed by thiaminase (transcriptional activator TenA): tenA (TLA_TLA_01224).
- 4-Amino-5-aminomethyl-2-methylpyrimidine <=> 4-Amino-5-hydroxymethyl-2-methylpyrimidine. 4-Amino-5-aminomethyl-2-methylpyrimidine + H2O <=> 4-Amino-5-hydroxymethyl-2-methylpyrimidine + Ammonia (R09993, EC 3.5.99.2). Catalysed by thiaminase (transcriptional activator TenA): tenA.
- Tryptamine <=> Indole-3-acetaldehyde. Tryptamine + H2O + Oxygen <=> Indole-3-acetaldehyde + Ammonia + Hydrogen peroxide (R02173, EC 1.4.3.4). Catalysed by monoamine oxidase: aofH.
- Thymine <=> Thymidine. Thymidine + Orthophosphate <=> Thymine + 2-Deoxy-D-ribose 1-phosphate (R01570, EC 2.4.2.4). Catalysed by thymidine phosphorylase: deoA (TLA_TLA_02129).
- Thymidine <=> dTMP. ATP + Thymidine <=> ADP + dTMP (R01567, EC 2.7.1.21). Catalysed by thymidine kinase: tdk (TLA_TLA_00061).
- dTTP <=> dTMP. dTTP + H2O <=> dTMP + Diphosphate (R11323, EC 3.6.1.-). Catalysed by nucleoside triphosphate pyrophosphatase: TLA_TLA_00797.
- Thymidine <=> dTMP. dTMP + H2O <=> Thymidine + Orthophosphate (R01569, EC 3.1.3.5). Catalysed by 5'-nucleotidase: yhcR; 5'-nucleotidase: nagD.
- Biotin <=> Biotinyl-5'-AMP. ATP + Biotin <=> Diphosphate + Biotinyl-5'-AMP (R01074, EC 6.3.4.15). Catalysed by BirA family transcriptional regulator, biotin operon repressor / biotin---[acetyl-CoA-carboxylase] ligase: birA (TLA_TLA_00794).
- Biotinyl-5'-AMP <=> Holo-[carboxylase]. Biotinyl-5'-AMP + Apo-[carboxylase] <=> AMP + Holo-[carboxylase] (R05145, EC 6.3.4.15). Catalysed by BirA family transcriptional regulator, biotin operon repressor / biotin---[acetyl-CoA-carboxylase] ligase: birA.
- HCO3- <=> CO2. HCO3- + H+ <=> CO2 + H2O (R10092, EC 4.2.1.1). Catalysed by carbonic anhydrase: mtcA1_1 (TLA_TLA_00055), mtcA1_2 (TLA_TLA_01955).
- ADP-glucose <=> alpha-Maltose 1-phosphate. ADP-glucose + D-Glucose 1-phosphate <=> ADP + alpha-Maltose 1-phosphate (R11530, EC 2.4.1.342). Catalysed by alpha-maltose-1-phosphate synthase: glgM (TLA_TLA_00889).
- alpha-Maltose 1-phosphate <=> Amylose. alpha-Maltose 1-phosphate + Amylose(n) <=> Orthophosphate + Amylose(n+2) (R09994, EC 2.4.99.16). Catalysed by starch synthase (maltosyl-transferring): glgE1 (TLA_TLA_00251).
- Starch <=> Dextrin. Starch <=> Dextrin + Maltose (R02112, EC 3.2.1.1, 3.2.1.133). Catalysed by alpha-amylase: aml (TLA_TLA_01894); cyclomaltodextrinase / maltogenic alpha-amylase / neopullulanase: nplT (TLA_TLA_00224).
- Cyclomaltodextrin <=> Maltodextrin. Cyclomaltodextrin + H2O <=> Maltodextrin (R03122, EC 3.2.1.54). Catalysed by cyclomaltodextrinase / maltogenic alpha-amylase / neopullulanase: nplT.
- Maltodextrin <=> Maltose. Maltodextrin + H2O <=> Maltose (R11262, EC 3.2.1.1, 3.2.1.133). Catalysed by alpha-amylase: aml; cyclomaltodextrinase / maltogenic alpha-amylase / neopullulanase: nplT.
- Maltose <=> D-Glucose. Maltose + H2O <=> 2 D-Glucose (R00028, EC 3.2.1.20). Catalysed by alpha-glucosidase: malZ, malL_2.
- Maltose <=> D-Glucose. Amylose + n D-Glucose <=> n Maltose (R05196, EC 2.4.1.25). Catalysed by 4-alpha-glucanotransferase: malQ.
- Maltose <=> alpha-Maltose 1-phosphate. ATP + Maltose <=> ADP + alpha-Maltose 1-phosphate (R09945, EC 2.7.1.175). Catalysed by maltokinase: mak (TLA_TLA_00252).
- Tetrahydrobiopterin <=> 7,8-Dihydrobiopterin. Tetrahydrobiopterin + NADP+ <=> 7,8-Dihydrobiopterin + NADPH + H+ (R11765, EC 1.5.1.3). Catalysed by dihydrofolate reductase: folA.
- Naringenin 7-O-beta-D-glucoside <=> Naringin. Naringin + H2O <=> Naringenin 7-O-beta-D-glucoside + beta-L-Rhamnose (R13064, EC 3.2.1.40). Catalysed by alpha-L-rhamnosidase: TLA_TLA_00971, bglB_4, TLA_TLA_01373.
- Naringenin <=> Naringenin 7-O-beta-D-glucoside. Naringenin 7-O-beta-D-glucoside + H2O <=> Naringenin + beta-D-Glucose (R13081, EC 3.2.1.21). Catalysed by beta-glucosidase: bglB_1, bglB_2, bglB_3, TLA_TLA_01097, TLA_TLA_01175, apy, xyl3A; beta-glucosidase: bglB_5.
- Tyramine <=> 4-Hydroxyphenylacetaldehyde. Tyramine + H2O + Oxygen <=> 4-Hydroxyphenylacetaldehyde + Ammonia + Hydrogen peroxide (R02382, EC 1.4.3.4). Catalysed by monoamine oxidase: aofH.
- (S)-4-Hydroxymandelonitrile <=> Dhurrin. Dhurrin + H2O <=> (S)-4-Hydroxymandelonitrile + beta-D-Glucose (R10035, EC 3.2.1.21). Catalysed by beta-glucosidase: bglB_1, bglB_2, bglB_3, TLA_TLA_01097, TLA_TLA_01175, apy, xyl3A; beta-glucosidase: bglB_5.
- Galactosylceramide <=> GM4. Galactosylceramide + N-Acetylneuraminate <=> GM4 + H2O (R04018, EC 3.2.1.18). Catalysed by sialidase-1: nedA (TLA_TLA_02790).
- Reduced FMN <=> FMN. Reduced FMN + NADP+ <=> FMN + NADPH + H+ (R05706, EC 1.5.1.38). Catalysed by FMN reductase: msuE.
- Reduced FMN <=> Dimethylbenzimidazole. Reduced FMN + Oxygen <=> Dimethylbenzimidazole + D-Erythrose 4-phosphate + H2O (R09083, EC 1.13.11.79). Catalysed by 5,6-dimethylbenzimidazole synthase: bluB (TLA_TLA_00339).
- L-Ribulose 5-phosphate <=> L-Ribulose. ATP + L-Ribulose <=> ADP + L-Ribulose 5-phosphate (R02439, EC 2.7.1.16). Catalysed by ribulokinase: xylB_2.
- Molybdoenzyme molybdenum cofactor <=> Guanylyl molybdenum cofactor. Molybdoenzyme molybdenum cofactor + GTP <=> Guanylyl molybdenum cofactor + Diphosphate (R11581, EC 2.7.7.77). Catalysed by molybdenum cofactor guanylyltransferase: mobA (TLA_TLA_02312).
- Dopamine <=> 3,4-Dihydroxyphenylacetaldehyde. Dopamine + H2O + Oxygen <=> 3,4-Dihydroxyphenylacetaldehyde + Ammonia + Hydrogen peroxide (R04300, EC 1.4.3.4). Catalysed by monoamine oxidase: aofH.
- 3-Methoxytyramine <=> 3-Methoxy-4-hydroxyphenylacetaldehyde. 3-Methoxytyramine + H2O + Oxygen <=> 3-Methoxy-4-hydroxyphenylacetaldehyde + Hydrogen peroxide + Ammonia (R04890, EC 1.4.3.4). Catalysed by monoamine oxidase: aofH.
- Propanoate <=> Propanoyl phosphate. ATP + Propanoate <=> ADP + Propanoyl phosphate (R01353, EC 2.7.2.1). Catalysed by acetate kinase: ackA.
- D-Tagatose 6-phosphate <=> D-Tagatose 1,6-bisphosphate. D-Tagatose 6-phosphate + ATP <=> D-Tagatose 1,6-bisphosphate + ADP (R03236, EC 2.7.1.11). Catalysed by 6-phosphofructokinase 1: pfkA; ATP-dependent phosphofructokinase / diphosphate-dependent phosphofructokinase: pfkA2.
- D-Tagatose 6-phosphate <=> D-Tagatose 1,6-bisphosphate. CTP + D-Tagatose 6-phosphate <=> CDP + D-Tagatose 1,6-bisphosphate (R03237, EC 2.7.1.11). Catalysed by 6-phosphofructokinase 1: pfkA.
- D-Tagatose 6-phosphate <=> D-Tagatose 1,6-bisphosphate. UTP + D-Tagatose 6-phosphate <=> UDP + D-Tagatose 1,6-bisphosphate (R03238, EC 2.7.1.11). Catalysed by 6-phosphofructokinase 1: pfkA.
- D-Tagatose 6-phosphate <=> D-Tagatose 1,6-bisphosphate. ITP + D-Tagatose 6-phosphate <=> IDP + D-Tagatose 1,6-bisphosphate (R03239, EC 2.7.1.11). Catalysed by 6-phosphofructokinase 1: pfkA.
- Glycerone <=> Glycerone phosphate. Phosphoenolpyruvate + Glycerone <=> Pyruvate + Glycerone phosphate (R01012, EC 2.7.1.121). Catalysed by phosphoenolpyruvate---glycerone phosphotransferase subunit DhaK: dhaK_1 (TLA_TLA_02234), dhaK_2 (TLA_TLA_02266); phosphoenolpyruvate---glycerone phosphotransferase subunit DhaL: dhaL_1 (TLA_TLA_02235), dhaL_2 (TLA_TLA_02265), dhaL_3 (TLA_TLA_02360); phosphoenolpyruvate---glycerone phosphotransferase subunit DhaM: dhaM (TLA_TLA_02264).
- L-Noradrenaline <=> 3,4-Dihydroxymandelaldehyde. L-Noradrenaline + H2O + Oxygen <=> 3,4-Dihydroxymandelaldehyde + Ammonia + Hydrogen peroxide (R02532, EC 1.4.3.4). Catalysed by monoamine oxidase: aofH.
- 3,4-Dihydroxymandelaldehyde <=> L-Adrenaline. L-Adrenaline + H2O + Oxygen <=> 3,4-Dihydroxymandelaldehyde + Methylamine + Hydrogen peroxide (R02919, EC 1.4.3.4). Catalysed by monoamine oxidase: aofH.
- L-Metanephrine <=> 3-Methoxy-4-hydroxyphenylglycolaldehyde. L-Metanephrine + H2O + Oxygen <=> 3-Methoxy-4-hydroxyphenylglycolaldehyde + Hydrogen peroxide + Methylamine (R04894, EC 1.4.3.4). Catalysed by monoamine oxidase: aofH.
- L-Normetanephrine <=> 3-Methoxy-4-hydroxyphenylglycolaldehyde. L-Normetanephrine + H2O + Oxygen <=> 3-Methoxy-4-hydroxyphenylglycolaldehyde + Ammonia + Hydrogen peroxide (R04893, EC 1.4.3.4). Catalysed by monoamine oxidase: aofH.
- L-Glutamate 5-semialdehyde <=> L-Glutamate. L-Glutamate 5-semialdehyde + NAD+ + H2O <=> L-Glutamate + NADH + H+ (R00245, EC 1.2.1.88). Catalysed by RHH-type transcriptional regulator, proline utilization regulon repressor / proline dehydrogenase / delta 1-pyrroline-5-carboxylate dehydrogenase: putA.
- D-Galactose <=> D-Tagatose (R13545, EC 5.3.1.4). Catalysed by L-arabinose isomerase: araA_1, araA_2.
- UDP-L-arabinose <=> UDP-L-arabinofuranose (R09009, EC 5.4.99.9). Catalysed by UDP-galactopyranose mutase: glf.
- Arabinan <=> L-Arabinose. Arabinan + H2O <=> Arabinan + L-Arabinose (R01762, EC 3.2.1.55). Catalysed by alpha-L-arabinofuranosidase: afuB (TLA_TLA_00721), abfA (TLA_TLA_00905), abf2 (TLA_TLA_01405).
- Lactose <=> alpha-D-Glucose + D-Galactose. Lactose + H2O <=> alpha-D-Glucose + D-Galactose (R01678, EC 3.2.1.23). Catalysed by beta-galactosidase: lacZ (TLA_TLA_01378), cbgA (TLA_TLA_01516); evolved beta-galactosidase subunit alpha: ebgA (TLA_TLA_01851); evolved beta-galactosidase subunit beta: ebgC (TLA_TLA_01852).
- Raffinose <=> Sucrose. Raffinose + H2O <=> D-Galactose + Sucrose (R01103, EC 3.2.1.22). Catalysed by alpha-galactosidase: agaSK (TLA_TLA_00983), rafA_1 (TLA_TLA_01996), rafA_2 (TLA_TLA_02852).
